Organism: Aeromonas veronii B565
Category: Metabolite Pathway / Metabolic
Propagated by homology from SMP0000926

Summary
The biosynthesis of phosphoribosyl pyrophosphate begins as a product of the pentose phosphate and D-ribose 5-phosphate interaction. When catalyzed with a phosphopentomutase, the product is a ribose 1-phosphate. Ribose 1-phosphate can interact spontaneously with ATP resulting in a release of hydrogen ion, ADP and a ribose 1,5-biphosphate. Ribose 1,5-biphosphate is then phosphorylated through a ribose 1,5-bisphosphokinase resulting in the release of ADP and phosphoribosyl pyrophosphate. Phosphoribosyl pyrophosphate will then participate in the purine nucleotides de novo biosynthesis pathway. Alternatively pentose phosphate and D-ribose 5-phosphate's interaction can be phosphorylated through an ATP driven ribose-phosphate diphosphokinase resulting in a release of a hydrogen ion, an AMP and a phosphoribosyl pyrophosphate which will again participate in the purine nucleotides de novo biosynthesis pathway.

Pathway: PRPP Biosynthesis (SMP0435772)